One subsystem of KBase model GCF_000009065.1, a genome-scale metabolic model of Yersinia pestis CO92: 12 reactions and 9 genes.
The model file names no subsystems; reactions are grouped by the subsystem or pathway that their identifiers have in BiGG, VMH, KEGG or MetaCyc, so a group may be only a fragment of its pathway.

1. pyridoxine 5'-phosphate synthase, EC 2.6.99.2
   1-deoxy-D-xylulose5-phosphate + 3-Amino-2-oxopropyl phosphate => 2 H2O + Phosphate + H+ + Pyridoxine phosphate  (cytosol)
   Genes: pdxJ
   KEGG R05838

2. ATP:pyridoxine 5'-phosphotransferase, EC 2.7.1.-, 2.7.1.35
   ATP + Pyridoxol <=> ADP + H+ + Pyridoxine phosphate  (cytosol)
   Genes: pdxY
   KEGG R01909

3. Pyridoxine 5-phosphate:oxygen oxidoreductase (deaminating), EC 1.4.3.5
   O2 + Pyridoxine phosphate => Pyridoxal phosphate + H2O2  (cytosol)
   Genes: pdxH
   KEGG R00278

4. ATP:pyridoxal 5'-phosphotransferase, EC 2.7.1.35
   ATP + Pyridoxal <=> ADP + Pyridoxal phosphate + H+  (cytosol)
   Genes: pdxY
   KEGG R00174

5. D-erythrose 4-phosphate:NAD+ oxidoreductase, EC 1.2.1.72
   H2O + NAD + D-Erythrose4-phosphate => NADH + 2 H+ + 4-Phosphoerythronate  (cytosol)
   Genes: gapA or epd
   KEGG R01825

6. 4-phospho-D-erythronate:NAD+ 2-oxidoreductase, EC 1.1.1.290
   NAD + 4-Phosphoerythronate <=> NADH + H+ + 2-Oxo-3-hydroxy-4-phosphobutanoate  (cytosol)
   Genes: pdxB
   KEGG R04210

7. O-Phospho-4-hydroxy-L-threonine:2-oxoglutarate aminotransferase, EC 2.6.1.52
   2-Oxoglutarate + 4-(Phosphonooxy)-threonine <=> L-Glutamate + 2-Oxo-3-hydroxy-4-phosphobutanoate  (cytosol)
   Genes: serC
   KEGG R05085

8. NAD-dependent threonine 4-phosphate dehydrogenase, EC 1.1.1.262
   NAD + 4-(Phosphonooxy)-threonine <=> NADH + H+ + 2-Amino-3-oxo-4-phosphonooxybutyrate  (cytosol)
   Genes: pdxA
   KEGG R05681

9. O-Phospho-4-hydroxy-L-threonine phospho-lyase (adding water), EC 4.2.3.1
   H2O + 4-(Phosphonooxy)-threonine => Phosphate + 4-Hydroxy-L-threonine  (cytosol)
   Genes: thrC
   KEGG R05086

10. ATP:pyridoxal 5'-phosphotransferase, EC 2.7.1.35
   ATP + PM <=> ADP + H+ + Pyridoxamine phosphate  (cytosol)
   Genes: pdxY
   KEGG R02493

11. Pyridoxamine-5'-phosphate:oxygen oxidoreductase (deaminating), EC 1.4.3.5
   H2O + O2 + Pyridoxamine phosphate => NH3 + Pyridoxal phosphate + H2O2  (cytosol)
   Genes: pdxH
   KEGG R00277

12. Pyridoxal 5-phosphate synthase
   L-Glutamine + Glyceraldehyde3-phosphate + D-Ribulose5-phosphate => 3 H2O + Phosphate + Pyridoxal phosphate + L-Glutamate + H+  (cytosol)

Genes: pdxJ, gapA, epd, pdxH, pdxA, pdxB, pdxY, thrC, serC

Subsystem: Vitamin B6 metabolism